Path2Models BMID000000141320: Chloroalkane and chloroalkene degradation
Organism: Syntrophobotulus glycolicus (strain DSM 8271 / FlGlyR)
6 reactions and 23 genes.
The model assigns no subsystems; reactions are grouped by the KEGG pathway of their KEGG reaction, so a group may be only a fragment of its pathway. Arrows are two-way because the pipeline did not curate directions.

- 2 H(+) + reduced ferredoxin + H2O + ATP + acetylene <=> oxidized ferredoxin + ADP + phosphate + ethene in the intracellular. reduced ferredoxin:acetylene oxidoreductase (ATP-hydrolysing) (EC 1.18.6.1), encoded by Sgly_0994 or Sgly_1436 or Sgly_1437 or Sgly_2772 or Sgly_2773 or Sgly_2776 or Sgly_2777 or Sgly_2778 or Sgly_2786 or Sgly_2787 or Sgly_2792 or Sgly_2793 or Sgly_2804 or Sgly_2839 or Sgly_2840 or Sgly_2841 or Sgly_2848 or Sgly_2849 or Sgly_2850 or Sgly_2853.
- H(+) + NADH(2-) + trans-3-Chloroallyl aldehyde <=> 3-chloroprop-2-en-1-ol + NAD(+) in the intracellular. trans-3-Chloro-2-propene-1-ol:NAD+ oxidoreductase (EC 1.1.1.1), encoded by Sgly_1635 or Sgly_2728.
- H(+) + NADH(2-) + cis-3-Chloroallyl aldehyde <=> cis-3-chloroprop-2-en-1-ol + NAD(+) in the intracellular. cis-3-chloro-2-propene-1-ol:NAD+ oxidoreductase (EC 1.1.1.1), encoded by Sgly_1635 or Sgly_2728.
- 2 H(+) + NADH(2-) + chloroacetate <=> chloroacetaldehyde + H2O + NAD(+) in the intracellular. Chloroacetaldehyde:NAD+ oxidoreductase (EC 1.2.1.-, 1.2.1.3), encoded by Sgly_1138.
- H2O + trans-3-Chloroallyl aldehyde <=> 2 H(+) + 3-chloroacrylate in the intracellular. R05237 (EC 1.2.1.3), encoded by Sgly_1138.
- H2O + cis-3-Chloroallyl aldehyde <=> 2 H(+) + cis-3-Chloroacrylic acid in the intracellular. R05238 (EC 1.2.1.3), encoded by Sgly_1138.